One subsystem of 100_or_mb1_mdr_rdr_dp_mb2_lib_bz_fix (JorgeAEP/JorgeEspejel_MasterThesis), a genome-scale metabolic model of an organism or community that the file does not name: 4 reactions and 2 genes.
The model file names no subsystems; reactions are grouped by the subsystem or pathway that their identifiers have in BiGG, VMH, KEGG or MetaCyc, so a group may be only a fragment of its pathway.

- 3 H+ + Phosphoenolpyruvate ⇌ 3-Phosphonopyruvate in the cytosol. PPPM, no gene assigned.
- 3-Phosphonopyruvate ⇌ Phosphonoacetaldehyde + CO2 + 2 H+ in the cytosol. P3PCL, no gene assigned.
- Phosphonoacetaldehyde + H2O + H+ + NAD+ → NADH + Phosphonoacetate in the cytosol. PHHL2, encoded by DNMBOK_04177.
- H2O + Phosphonoacetate ⇌ Acetate + 3 H+ + Phosphate in the cytosol. PHHL, encoded by DNMBOK_02291.

Genes: DNMBOK_02291, DNMBOK_04177

Subsystem: Phosphonate and phosphate metabolism